Metabolic pathways - Methyloprofundus sp. INp10_methR40d (part 4 of 6)
KEGG pathway mein01100
Organism: Methyloprofundus sp. INp10_methR40d (Prokaryotes > Bacteria > other Gammaproteobacteria > Methyloprofundus)
Genes are placed on KEGG's reference pathway by orthology. The organism may not use every step.

C5 isoprenoid biosynthesis, non-mevalonate pathway (module M00096, partly present)
6) 2-C-Methyl-D-erythritol 2,4-cyclodiphosphate <=> 1-Hydroxy-2-methyl-2-butenyl 4-diphosphate. 2-C-Methyl-D-erythritol 2,4-cyclodiphosphate + 2 Reduced ferredoxin <=> 1-Hydroxy-2-methyl-2-butenyl 4-diphosphate + H2O + 2 Oxidized ferredoxin (R08689, EC 1.17.7.1). Catalysed by (E)-4-hydroxy-3-methylbut-2-enyl-diphosphate synthase: methR_P1947. Alternatively: 1-Hydroxy-2-methyl-2-butenyl 4-diphosphate + H2O + Oxidized flavodoxin <=> 2-C-Methyl-D-erythritol 2,4-cyclodiphosphate + Reduced flavodoxin (R10859, EC 1.17.7.3). Catalysed by (E)-4-hydroxy-3-methylbut-2-enyl-diphosphate synthase: methR_P1947.
7) 1-Hydroxy-2-methyl-2-butenyl 4-diphosphate <=> Isopentenyl diphosphate. 1-Hydroxy-2-methyl-2-butenyl 4-diphosphate + 2 Reduced ferredoxin + 2 H+ <=> Isopentenyl diphosphate + 2 Oxidized ferredoxin + H2O (R05884, EC 1.17.7.4). Catalysed by 4-hydroxy-3-methylbut-2-en-1-yl diphosphate reductase: methR_P2721.
8) Isopentenyl diphosphate <=> Dimethylallyl diphosphate. Reaction R01123. No gene is listed for this step.

Formaldehyde assimilation, serine pathway (module M00346, partly present)
1) Glycine <=> L-Serine. Reaction R00945 (methR_P0715), as in step 1 of module M00140.
2) L-Serine <=> Hydroxypyruvate. L-Serine + Glyoxylate <=> Hydroxypyruvate + Glycine (R00588, EC 2.6.1.45). Catalysed by alanine-glyoxylate transaminase / serine-glyoxylate transaminase / serine-pyruvate transaminase: methR_P2138.
3) Hydroxypyruvate <=> D-Glycerate. Reaction R01388. No gene is listed for this step.
4) D-Glycerate <=> 2-Phospho-D-glycerate. D-Glycerate + ATP <=> 2-Phospho-D-glycerate + ADP (R08572, EC 2.7.1.165). Catalysed by glycerate 2-kinase: methR_P0716.
5) 2-Phospho-D-glycerate <=> Phosphoenolpyruvate. Reaction R00658 (methR_P1235, methR_P2657), as in step 5 of module M00002.
6) Phosphoenolpyruvate <=> Oxaloacetate. Reaction R00345. No gene is listed for this step.
7) Oxaloacetate <=> (S)-Malate. Reaction R00342 (methR_P0718), as in step 10 of module M00009.
8) (S)-Malate <=> L-Malyl-CoA. ATP + (S)-Malate + CoA <=> ADP + Orthophosphate + L-Malyl-CoA (R01256, EC 6.2.1.9). Catalysed by malate-CoA ligase subunit alpha: methR_P0951; malate-CoA ligase subunit beta: methR_P0950.
9) L-Malyl-CoA <=> Glyoxylate. L-Malyl-CoA <=> Acetyl-CoA + Glyoxylate (R00473, EC 4.1.3.24). Catalysed by malyl-CoA/(S)-citramalyl-CoA lyase: methR_P0949.
10) Glyoxylate <=> Glycine. Reaction R00588 (methR_P2138), as in step 2 of module M00346.

Methionine biosynthesis, aspartate => homoserine => methionine (module M00017, partly present)
1) L-Aspartate <=> 4-Phospho-L-aspartate. Reaction R00480 (methR_P2930), as in step 1 of module M00016.
2) 4-Phospho-L-aspartate <=> L-Aspartate 4-semialdehyde. Reaction R02291 (methR_P1403), as in step 2 of module M00016.
3) L-Aspartate 4-semialdehyde <=> L-Homoserine. Reaction R01773 (methR_P2813), as in step 3 of module M00018. Alternatively: Reaction R01775 (methR_P2813), as in step 3 of module M00018.
4) L-Homoserine <=> O-Succinyl-L-homoserine. Succinyl-CoA + L-Homoserine <=> CoA + O-Succinyl-L-homoserine (R01777, EC 2.3.1.46). Catalysed by homoserine O-succinyltransferase/O-acetyltransferase: methR_P0447.
5) O-Succinyl-L-homoserine <=> L-Cystathionine. Reaction R03260. No gene is listed for this step.
6) From the product of step 3: L-Homoserine <=> O-Phospho-L-homoserine. Reaction R01771 (methR_P2857), as in step 4 of module M00018.
7) O-Phospho-L-homoserine <=> L-Cystathionine. Reaction R13363. No gene is listed for this step.
8) L-Cystathionine <=> L-Homocysteine. Reaction R01286. No gene is listed for this step.
9) L-Homocysteine <=> L-Methionine. 5-Methyltetrahydrofolate + L-Homocysteine <=> Tetrahydrofolate + L-Methionine (R00946, EC 2.1.1.13). Catalysed by 5-methyltetrahydrofolate--homocysteine methyltransferase: methR_P0039.

Cobalamin biosynthesis, aerobic, uroporphyrinogen III => precorrin 2 => cobyrinate a,c-diamide (module M00925, partly present)
1) Uroporphyrinogen III <=> Precorrin 2. Reaction R03194 (methR_P2742, methR_P3457), as in step 6 of module M00846.
2) Precorrin 2 <=> Precorrin 3A. S-Adenosyl-L-methionine + Precorrin 2 <=> S-Adenosyl-L-homocysteine + Precorrin 3A + H+ (R03948, EC 2.1.1.130). Catalysed by precorrin-2/cobalt-factor-2 C20-methyltransferase: methR_P3547.
3) Precorrin 3A <=> Precorrin 3B. Reaction R05217. No gene is listed for this step.
4) Precorrin 3B <=> Precorrin 4. S-Adenosyl-L-methionine + Precorrin 3B <=> S-Adenosyl-L-homocysteine + Precorrin 4 (R05180, EC 2.1.1.131). Catalysed by precorrin-3B C17-methyltransferase / cobalt-factor III methyltransferase: methR_P3543.
5) Precorrin 4 <=> Precorrin 5. S-Adenosyl-L-methionine + Precorrin 4 <=> S-Adenosyl-L-homocysteine + Precorrin 5 (R05181, EC 2.1.1.133). Catalysed by precorrin-4/cobalt-precorrin-4 C11-methyltransferase: methR_P3536.
6) Precorrin 5 <=> Precorrin 6X. Reaction R05219. No gene is listed for this step.
7) Precorrin 6X <=> Precorrin 6Y. Reaction R05150. No gene is listed for this step.
8) Precorrin 6Y <=> Precorrin 8X. 2 S-Adenosyl-L-methionine + Precorrin 6Y <=> 2 S-Adenosyl-L-homocysteine + Precorrin 8X + CO2 (R05149, EC 2.1.1.132). Catalysed by precorrin-6B C5,15-methyltransferase / cobalt-precorrin-6B C5,C15-methyltransferase: methR_P3548.
9) Precorrin 8X <=> Hydrogenobyrinate (R05177, EC 5.4.99.61). Catalysed by precorrin-8X/cobalt-precorrin-8 methylmutase: methR_P3550.
10) Hydrogenobyrinate <=> Hydrogenobyrinate a,c diamide. Hydrogenobyrinate + 2 L-Glutamine + 2 ATP + 2 H2O <=> Hydrogenobyrinate a,c diamide + 2 Orthophosphate + 2 L-Glutamate + 2 ADP (R05224, EC 6.3.5.9). Catalysed by cobyrinic acid a,c-diamide synthase: methR_P3225.
11) Hydrogenobyrinate a,c diamide <=> Cob(II)yrinate a,c diamide. Reaction R05227. No gene is listed for this step.

De novo pyrimidine biosynthesis, glutamine (+ PRPP) => UMP (module M00051, partly present)
1) L-Glutamine <=> Carbamoyl phosphate. 2 ATP + L-Glutamine + HCO3- + H2O <=> 2 ADP + Orthophosphate + L-Glutamate + Carbamoyl phosphate (R00575, EC 6.3.5.5). Catalysed by carbamoyl-phosphate synthase large subunit: methR_P0466; carbamoyl-phosphate synthase small subunit: methR_P0465.
2) Carbamoyl phosphate <=> N-Carbamoyl-L-aspartate. Carbamoyl phosphate + L-Aspartate <=> Orthophosphate + N-Carbamoyl-L-aspartate (R01397, EC 2.1.3.2). Catalysed by aspartate carbamoyltransferase catalytic subunit: methR_P3804.
3) N-Carbamoyl-L-aspartate <=> (S)-Dihydroorotate. (S)-Dihydroorotate + H2O <=> N-Carbamoyl-L-aspartate (R01993, EC 3.5.2.3). Catalysed by dihydroorotase: methR_P2134, methR_P3805.
4) (S)-Dihydroorotate <=> Orotate. (S)-Dihydroorotate + Quinone <=> Orotate + Hydroquinone (R01868, EC 1.3.5.2). Catalysed by dihydroorotate dehydrogenase: methR_P3668.
5) Orotate + 5-Phospho-alpha-D-ribose 1-diphosphate <=> Orotidine 5'-phosphate. Orotidine 5'-phosphate + Diphosphate <=> Orotate + 5-Phospho-alpha-D-ribose 1-diphosphate (R01870, EC 2.4.2.10). Catalysed by orotate phosphoribosyltransferase: methR_P3724.
6) Orotidine 5'-phosphate <=> UMP. Orotidine 5'-phosphate <=> UMP + CO2 (R00965, EC 4.1.1.23). Catalysed by orotidine-5'-phosphate decarboxylase: methR_P1736.

Pyrimidine deoxyribonucleotide biosynthesis, UDP => dTTP (module M00938, partly present)
1) UDP <=> dUDP. Reaction R02018 (methR_P3754), as in step 7 of module M00053.
2) dUDP <=> dUTP. Reaction R02331 (methR_P3205), as in step 8 of module M00053.
3) dUTP <=> dUMP. dUTP + H2O <=> dUMP + Diphosphate (R02100, EC 3.6.1.23). Catalysed by dUTP diphosphatase: methR_P3846.
4) dUMP <=> dTMP. dUMP + 5,10-Methylenetetrahydrofolate <=> Dihydrofolate + dTMP (R02101, EC 2.1.1.45). Catalysed by thymidylate synthase: methR_P3697.
5) dTMP <=> dTDP. ATP + dTMP <=> ADP + dTDP (R02094, EC 2.7.4.9). Catalysed by dTMP kinase: methR_P2503.
6) dTDP <=> dTTP. ATP + dTDP <=> ADP + dTTP (R02093, EC 2.7.4.6). Catalysed by nucleoside-diphosphate kinase: methR_P3205.

Thiamine biosynthesis, prokaryotes, AIR (+ DXP/glycine) => TMP/TPP (module M00895, partly present)
1) Sulfur-carrier protein <=> Adenylyl-[sulfur-carrier protein]. Reaction R07459. No gene is listed for this step.
2) Adenylyl-[sulfur-carrier protein] <=> Thiocarboxy-[sulfur-carrier protein]. Reaction R07461. No gene is listed for this step.
3) New starting compound: Glycine <=> Iminoglycine. Glycine + Oxygen <=> Iminoglycine + Hydrogen peroxide (R07463, EC 1.4.3.19). Catalysed by glycine oxidase: methR_P2529, methR_P3669.
4) 1-Deoxy-D-xylulose 5-phosphate + Iminoglycine + Thiocarboxy-[sulfur-carrier protein] <=> 2-[(2R,5Z)-2-Carboxy-4-methylthiazol-5(2H)-ylidene]ethyl phosphate. 1-Deoxy-D-xylulose 5-phosphate + Iminoglycine + Thiocarboxy-[sulfur-carrier protein] <=> 2-[(2R,5Z)-2-Carboxy-4-methylthiazol-5(2H)-ylidene]ethyl phosphate + Sulfur-carrier protein + 2 H2O (R10247, EC 2.8.1.10). Catalysed by thiazole synthase: methR_P3221.
5) 2-[(2R,5Z)-2-Carboxy-4-methylthiazol-5(2H)-ylidene]ethyl phosphate <=> 2-(2-Carboxy-4-methylthiazol-5-yl)ethyl phosphate. Reaction R09977. No gene is listed for this step.
6) New starting compound: Aminoimidazole ribotide <=> 4-Amino-2-methyl-5-(phosphooxymethyl)pyrimidine. Aminoimidazole ribotide + S-Adenosyl-L-methionine <=> 4-Amino-2-methyl-5-(phosphooxymethyl)pyrimidine + 5'-Deoxyadenosine + L-Methionine + Formate + CO (R03472, EC 4.1.99.17). Catalysed by phosphomethylpyrimidine synthase: methR_P3320.
7) 4-Amino-2-methyl-5-(phosphooxymethyl)pyrimidine <=> 4-Amino-5-hydroxymethyl-2-methylpyrimidine diphosphate. ATP + 4-Amino-2-methyl-5-(phosphooxymethyl)pyrimidine <=> ADP + 4-Amino-5-hydroxymethyl-2-methylpyrimidine diphosphate (R04509, EC 2.7.4.7). Catalysed by hydroxymethylpyrimidine/phosphomethylpyrimidine kinase: methR_P2179.
8) 4-Amino-5-hydroxymethyl-2-methylpyrimidine diphosphate + 2-(2-Carboxy-4-methylthiazol-5-yl)ethyl phosphate <=> Thiamin monophosphate. 4-Amino-5-hydroxymethyl-2-methylpyrimidine diphosphate + 2-(2-Carboxy-4-methylthiazol-5-yl)ethyl phosphate <=> Thiamin monophosphate + Diphosphate + CO2 (R10712, EC 2.5.1.3). Catalysed by thiamine-phosphate pyrophosphorylase: methR_P2180.
9) Thiamin monophosphate <=> Thiamin diphosphate. ATP + Thiamin monophosphate <=> ADP + Thiamin diphosphate (R00617, EC 2.7.4.16). Catalysed by thiamine-monophosphate kinase: methR_P0647.

Pantothenate biosynthesis, valine/L-aspartate => pantothenate (module M00119, partly present)
1) L-Valine <=> 3-Methyl-2-oxobutanoic acid. Reaction R01214 (methR_P3744), as in step 5 of module M00019.
2) 3-Methyl-2-oxobutanoic acid <=> 2-Dehydropantoate. 5,10-Methylenetetrahydrofolate + 3-Methyl-2-oxobutanoic acid + H2O <=> Tetrahydrofolate + 2-Dehydropantoate (R01226, EC 2.1.2.11). Catalysed by 3-methyl-2-oxobutanoate hydroxymethyltransferase: methR_P0961.
3) 2-Dehydropantoate <=> (R)-Pantoate. Reaction R02472. No gene is listed for this step.
4) New starting compound: L-Aspartate <=> beta-Alanine. L-Aspartate <=> beta-Alanine + CO2 (R00489, EC 4.1.1.11, 4.1.1.15). Catalysed by aspartate 1-decarboxylase: methR_P0963; glutamate decarboxylase: methR_P1237.
5) (R)-Pantoate + beta-Alanine <=> Pantothenate. ATP + (R)-Pantoate + beta-Alanine <=> AMP + Diphosphate + Pantothenate (R02473, EC 6.3.2.1). Catalysed by pantoate--beta-alanine ligase: methR_P0962.

Pyridoxal phosphate biosynthesis, erythrose-4P => pyridoxal-P (module M00124, partly present)
1) D-Erythrose 4-phosphate <=> 4-Phospho-D-erythronate. Reaction R01825. No gene is listed for this step.
2) 4-Phospho-D-erythronate <=> 2-Oxo-3-hydroxy-4-phosphobutanoate. Reaction R04210. No gene is listed for this step.
3) 2-Oxo-3-hydroxy-4-phosphobutanoate <=> O-Phospho-4-hydroxy-L-threonine. O-Phospho-4-hydroxy-L-threonine + 2-Oxoglutarate <=> 2-Oxo-3-hydroxy-4-phosphobutanoate + L-Glutamate (R05085, EC 2.6.1.52). Catalysed by phosphoserine aminotransferase: methR_P1935.
4) O-Phospho-4-hydroxy-L-threonine <=> 2-Amino-3-oxo-4-phosphonooxybutyrate. O-Phospho-4-hydroxy-L-threonine + NAD+ <=> 2-Amino-3-oxo-4-phosphonooxybutyrate + NADH + H+ (R05681, EC 1.1.1.262). Catalysed by 4-hydroxythreonine-4-phosphate dehydrogenase: methR_P0968.
5) 2-Amino-3-oxo-4-phosphonooxybutyrate <=> 3-Amino-2-oxopropyl phosphate. 2-Amino-3-oxo-4-phosphonooxybutyrate <=> 3-Amino-2-oxopropyl phosphate + CO2 (R07406, EC 1.1.1.262). Catalysed by 4-hydroxythreonine-4-phosphate dehydrogenase: methR_P0968.
6) 3-Amino-2-oxopropyl phosphate <=> Pyridoxine phosphate. 3-Amino-2-oxopropyl phosphate + 1-Deoxy-D-xylulose 5-phosphate <=> Pyridoxine phosphate + Orthophosphate + 2 H2O (R05838, EC 2.6.99.2). Catalysed by pyridoxine 5-phosphate synthase: methR_P1089.
7) Pyridoxine phosphate <=> Pyridoxal phosphate. Reaction R00278. No gene is listed for this step.

Denitrification, nitrate => nitrogen (module M00529, partly present)
1) Nitrate <=> Nitrite. Reaction R00798 (methR_P0779, methR_P0780, methR_P0782), as in step 1 of module M00530.
2) Nitrite <=> Nitric oxide. Nitric oxide + H2O + Ferricytochrome c <=> Nitrite + Ferrocytochrome c + H+ (R00783, EC 1.7.2.1). Catalysed by nitrite reductase (NO-forming): methR_P0285, methR_P0784; nitrite reductase (NO-forming) / hydroxylamine reductase: methR_P1351. Alternatively: Nitric oxide + H2O + Oxidized azurin <=> Nitrite + Reduced azurin + H+ (R00785, EC 1.7.2.1). Catalysed by nitrite reductase (NO-forming): methR_P0285, methR_P0784; nitrite reductase (NO-forming) / hydroxylamine reductase: methR_P1351.
3) Nitric oxide <=> Nitrous oxide. 2 Nitric oxide + 2 Ferrocytochrome c + 2 H+ <=> Nitrous oxide + 2 Ferricytochrome c + H2O (R00294, EC 1.7.2.5). Catalysed by nitric oxide reductase subunit C: methR_P2914; nitric oxide reductase subunit B: methR_P2915.
4) Nitrous oxide <=> Nitrogen. Reaction R02804. No gene is listed for this step.

Adenine ribonucleotide degradation, AMP => Urate (module M00958, partly present)
1) AMP <=> IMP. Reaction R00181. No gene is listed for this step.
2) IMP <=> Inosine. IMP + H2O <=> Inosine + Orthophosphate (R01126, EC 3.1.3.5, 3.1.3.-). Catalysed by 5'-nucleotidase: methR_P2311; 5'/3'-nucleotidase: methR_P0643; GMP/IMP 5'-nucleotidase: methR_P3766.
3) From the substrate of step 1: AMP <=> Adenosine. AMP + H2O <=> Adenosine + Orthophosphate (R00183, EC 3.1.3.5). Catalysed by 5'-nucleotidase: methR_P2311; 5'/3'-nucleotidase: methR_P0643.
4) Adenosine <=> Inosine. Adenosine + H2O <=> Inosine + Ammonia (R01560, EC 3.5.4.4). Catalysed by purine-nucleoside/S-methyl-5'-thioadenosine phosphorylase / adenosine deaminase: methR_P0026.
5) Inosine <=> Hypoxanthine. Inosine + Orthophosphate <=> Hypoxanthine + alpha-D-Ribose 1-phosphate (R01863, EC 2.4.2.1). Catalysed by purine-nucleoside/S-methyl-5'-thioadenosine phosphorylase / adenosine deaminase: methR_P0026; purine/pyrimidine-nucleoside phosphorylase: methR_P2538.
6) Hypoxanthine <=> Xanthine. Reaction R01768 or R01769. No gene is listed for this step.
7) Xanthine <=> Urate. Reaction R02103 or R02107. No gene is listed for this step.

Methanofuran biosynthesis (module M00935, partly present)
1) D-Glyceraldehyde 3-phosphate <=> (5-Formylfuran-3-yl)methyl phosphate. (5-Formylfuran-3-yl)methyl phosphate + Orthophosphate + 2 H2O <=> 2 D-Glyceraldehyde 3-phosphate (R10935, EC 4.2.3.153). Catalysed by (5-formylfuran-3-yl)methyl phosphate synthase: methR_P0787.
2) (5-Formylfuran-3-yl)methyl phosphate <=> [5-(Aminomethyl)furan-3-yl]methyl phosphate. Reaction R11038. No gene is listed for this step.
3) [5-(Aminomethyl)furan-3-yl]methyl phosphate <=> [5-(Aminomethyl)furan-3-yl]methyl diphosphate. [5-(Aminomethyl)furan-3-yl]methyl phosphate + ATP <=> [5-(Aminomethyl)furan-3-yl]methyl diphosphate + ADP (R11039, EC 2.7.4.31). Catalysed by 5-(aminomethyl)-3-furanmethanol phosphate kinase: methR_P1968.
4) New starting compound: L-Tyrosine <=> Tyramine. Reaction R00736. No gene is listed for this step.
5) Tyramine <=> gamma-Glutamyltyramine. ATP + Tyramine + L-Glutamate <=> ADP + Orthophosphate + gamma-Glutamyltyramine (R10902, EC 6.3.4.24). Catalysed by tyramine---L-glutamate ligase: methR_P1410.
6) [5-(Aminomethyl)furan-3-yl]methyl diphosphate + gamma-Glutamyltyramine <=> (4-{4-[2-(gamma-L-Glutamylamino)ethyl]phenoxymethyl}furan-2-yl)methanamine. [5-(Aminomethyl)furan-3-yl]methyl diphosphate + gamma-Glutamyltyramine <=> (4-{4-[2-(gamma-L-Glutamylamino)ethyl]phenoxymethyl}furan-2-yl)methanamine + Diphosphate (R11040, EC 2.5.1.131). Catalysed by (4-(4-[2-(gamma-L-glutamylamino)ethyl]phenoxymethyl)furan-2-yl)methanamine synthase: methR_P1411.

CMP-Pse5Ac7Ac biosynthesis, UDP-GlcNAc => CMP-Pse5Ac7Ac (module M01007, partly present)
1) UDP-N-acetyl-alpha-D-glucosamine <=> UDP-2-acetamido-2,6-dideoxy-beta-L-arabino-hexos-4-ulose. UDP-N-acetyl-alpha-D-glucosamine <=> UDP-2-acetamido-2,6-dideoxy-beta-L-arabino-hexos-4-ulose + H2O (R09697, EC 4.2.1.115). Catalysed by UDP-N-acetylglucosamine 4,6-dehydratase: methR_P0711.
2) UDP-2-acetamido-2,6-dideoxy-beta-L-arabino-hexos-4-ulose <=> UDP-4-amino-4,6-dideoxy-N-acetyl-beta-L-altrosamine. Reaction R09825. No gene is listed for this step.
3) UDP-4-amino-4,6-dideoxy-N-acetyl-beta-L-altrosamine <=> UDP-2,4-bis(acetamido)-2,4,6-trideoxy-beta-L-altropyranose. UDP-4-amino-4,6-dideoxy-N-acetyl-beta-L-altrosamine + Acetyl-CoA <=> UDP-2,4-bis(acetamido)-2,4,6-trideoxy-beta-L-altropyranose + CoA (R09842, EC 2.3.1.202). Catalysed by UDP-4-amino-4,6-dideoxy-N-acetyl-beta-L-altrosamine N-acetyltransferase: methR_P0377.
4) UDP-2,4-bis(acetamido)-2,4,6-trideoxy-beta-L-altropyranose <=> 2,4-Bis(acetamido)-2,4,6-trideoxy-beta-L-altropyranose. UDP-2,4-bis(acetamido)-2,4,6-trideoxy-beta-L-altropyranose + H2O <=> 2,4-Bis(acetamido)-2,4,6-trideoxy-beta-L-altropyranose + UDP (R09834, EC 3.6.1.57). Catalysed by UDP-2,4-diacetamido-2,4,6-trideoxy-beta-L-altropyranose hydrolase: methR_P0376.
5) 2,4-Bis(acetamido)-2,4,6-trideoxy-beta-L-altropyranose <=> Pseudaminic acid. Reaction R09841. No gene is listed for this step.
6) Pseudaminic acid <=> CMP-pseudaminic acid. Pseudaminic acid + CTP <=> CMP-pseudaminic acid + Diphosphate (R09843, EC 2.7.7.81). Catalysed by pseudaminic acid cytidylyltransferase: methR_P0374.

Tyrosine biosynthesis, chorismate => HPP => tyrosine (module M00025, partly present)
1) Chorismate <=> Prephenate (R01715, EC 5.4.99.5). Catalysed by chorismate mutase / prephenate dehydratase: methR_P1934.
2) Prephenate <=> 3-(4-Hydroxyphenyl)pyruvate. Prephenate + NAD+ <=> 3-(4-Hydroxyphenyl)pyruvate + CO2 + NADH + H+ (R01728, EC 1.3.1.12). Catalysed by prephenate dehydrogenase: methR_P1931.
3) 3-(4-Hydroxyphenyl)pyruvate <=> L-Tyrosine. L-Tyrosine + 2-Oxoglutarate <=> 3-(4-Hydroxyphenyl)pyruvate + L-Glutamate (R00734, EC 2.6.1.1, 2.6.1.9). Catalysed by aspartate aminotransferase: methR_P1510; histidinol-phosphate aminotransferase: methR_P0763, methR_P1932.

Methionine degradation (module M00035, partly present)
1) L-Methionine <=> S-Adenosyl-L-methionine. Orthophosphate + Diphosphate + S-Adenosyl-L-methionine <=> ATP + L-Methionine + H2O (R00177, EC 2.5.1.6). Catalysed by S-adenosylmethionine synthetase: methR_P3351.
2) S-Adenosyl-L-methionine <=> S-Adenosyl-L-homocysteine. S-Adenosyl-L-methionine + DNA cytosine <=> S-Adenosyl-L-homocysteine + 5-Methylcytosine in DNA (R04858, EC 2.1.1.37). Catalysed by DNA (cytosine-5)-methyltransferase 1: methR_P0299, methR_P0475, methR_P3193, methR_P3949.
3) S-Adenosyl-L-homocysteine <=> L-Homocysteine. S-Adenosyl-L-homocysteine + H2O <=> Adenosine + L-Homocysteine (R00192, EC 3.13.2.1). Catalysed by adenosylhomocysteinase: methR_P3350.
4) L-Serine + L-Homocysteine <=> L-Cystathionine. Reaction R01290. No gene is listed for this step.

Isoleucine biosynthesis, pyruvate => 2-oxobutanoate (module M00535, partly present)
1) Pyruvate <=> (R)-2-Methylmalate. Reaction R07399. No gene is listed for this step.
2) (R)-2-Methylmalate <=> 2-Methylmaleate. (R)-2-Methylmalate <=> 2-Methylmaleate + H2O (R03896, EC 4.2.1.35). Catalysed by 3-isopropylmalate/(R)-2-methylmalate dehydratase large subunit: methR_P1400; 3-isopropylmalate/(R)-2-methylmalate dehydratase small subunit: methR_P1401.
3) 2-Methylmaleate <=> D-erythro-3-Methylmalate. 2-Methylmaleate + H2O <=> D-erythro-3-Methylmalate (R03898, EC 4.2.1.35). Catalysed by 3-isopropylmalate/(R)-2-methylmalate dehydratase large subunit: methR_P1400; 3-isopropylmalate/(R)-2-methylmalate dehydratase small subunit: methR_P1401.
4) D-erythro-3-Methylmalate <=> 2-Oxobutanoate. 2-Oxobutanoate + CO2 + NADH + H+ <=> D-erythro-3-Methylmalate + NAD+ (R00994, EC 1.1.1.85). Catalysed by 3-isopropylmalate dehydrogenase: methR_P1402.

Proline metabolism (module M00972, partly present)
1) L-Ornithine <=> L-Glutamate 5-semialdehyde. L-Ornithine + 2-Oxoglutarate <=> L-Glutamate 5-semialdehyde + L-Glutamate (R00667, EC 2.6.1.13). Catalysed by ornithine--oxo-acid transaminase: methR_P0250.
2) L-Glutamate 5-semialdehyde <=> (S)-1-Pyrroline-5-carboxylate. L-Glutamate 5-semialdehyde <=> (S)-1-Pyrroline-5-carboxylate + H2O (R03314). Non-enzymatic.
3) (S)-1-Pyrroline-5-carboxylate <=> L-Proline. L-Proline + NAD+ <=> (S)-1-Pyrroline-5-carboxylate + NADH + H+ (R01248, EC 1.5.1.2). Catalysed by pyrroline-5-carboxylate reductase: methR_P3679. Alternatively: Reaction R01251 (methR_P3679), as in step 4 of module M00015.
4) L-Proline <=> (S)-1-Pyrroline-5-carboxylate. Reaction R01253. No gene is listed for this step.

Guanine ribonucleotide degradation, GMP => Urate (module M00959, partly present)
1) GMP <=> Guanosine. GMP + H2O <=> Guanosine + Orthophosphate (R01227, EC 3.1.3.5, 3.1.3.-). Catalysed by 5'-nucleotidase: methR_P2311; 5'/3'-nucleotidase: methR_P0643; GMP/IMP 5'-nucleotidase: methR_P3766.
2) Guanosine <=> Guanine. Guanosine + Orthophosphate <=> Guanine + alpha-D-Ribose 1-phosphate (R02147, EC 2.4.2.1). Catalysed by purine-nucleoside/S-methyl-5'-thioadenosine phosphorylase / adenosine deaminase: methR_P0026; purine/pyrimidine-nucleoside phosphorylase: methR_P2538.
3) Guanine <=> Xanthine. Guanine + H2O <=> Xanthine + Ammonia (R01676, EC 3.5.4.3). Catalysed by guanine deaminase: methR_P0446.
4) Xanthine <=> Urate. Reaction R02103 or R02107. No gene is listed for this step.

Thiamine salvage pathway, HMP/HET => TMP (module M00899, partly present)
1) 5-(2-Hydroxyethyl)-4-methylthiazole <=> 4-Methyl-5-(2-phosphooxyethyl)thiazole. Reaction R04448. No gene is listed for this step.
2) New starting compound: 4-Amino-5-hydroxymethyl-2-methylpyrimidine <=> 4-Amino-2-methyl-5-(phosphooxymethyl)pyrimidine. ATP + 4-Amino-5-hydroxymethyl-2-methylpyrimidine <=> ADP + 4-Amino-2-methyl-5-(phosphooxymethyl)pyrimidine (R03471, EC 2.7.1.49). Catalysed by hydroxymethylpyrimidine/phosphomethylpyrimidine kinase: methR_P2179.
3) 4-Amino-2-methyl-5-(phosphooxymethyl)pyrimidine <=> 4-Amino-5-hydroxymethyl-2-methylpyrimidine diphosphate. Reaction R04509 (methR_P2179), as in step 7 of module M00895.
4) 4-Amino-5-hydroxymethyl-2-methylpyrimidine diphosphate + 4-Methyl-5-(2-phosphooxyethyl)thiazole <=> Thiamin monophosphate. 4-Amino-5-hydroxymethyl-2-methylpyrimidine diphosphate + 4-Methyl-5-(2-phosphooxyethyl)thiazole <=> Diphosphate + Thiamin monophosphate (R03223, EC 2.5.1.3). Catalysed by thiamine-phosphate pyrophosphorylase: methR_P2180.

Acylglycerol degradation (module M00098, partly present)
1) Triacylglycerol <=> 1,2-Diacyl-sn-glycerol. Triacylglycerol + H2O <=> 1,2-Diacyl-sn-glycerol + Fatty acid (R02250, EC 3.1.1.3). Catalysed by triacylglycerol lipase: methR_P3206.
2) 1,2-Diacyl-sn-glycerol <=> 1-Acylglycerol. 1,2-Diacyl-sn-glycerol + H2O <=> 1-Acylglycerol + Fatty acid (R02687, EC 3.1.1.3). Catalysed by triacylglycerol lipase: methR_P3206.
3) 1-Acylglycerol <=> Glycerol. Reaction R01351. No gene is listed for this step.

Glycogen degradation, glycogen => glucose-6P (module M00855, partly present)
1) Starch <=> D-Glucose 1-phosphate. Starch + Orthophosphate <=> Amylose + D-Glucose 1-phosphate (R02111, EC 2.4.1.1). Catalysed by glycogen phosphorylase: methR_P0115; 4-alpha-glucanotransferase: methR_P2173.
2) D-Glucose 1-phosphate <=> D-Glucose 6-phosphate (R08639, EC 5.4.2.2). Catalysed by phosphoglucomutase: methR_P0988; phosphomannomutase / phosphoglucomutase: methR_P3845.

UDP-GalNAcA biosynthesis, UDP-GlcNAc => UDP-GalNAcA (module M01036, partly present)
1) UDP-N-acetyl-alpha-D-glucosamine <=> UDP-N-acetyl-2-amino-2-deoxy-D-glucuronate. UDP-N-acetyl-alpha-D-glucosamine + 2 NAD+ + H2O <=> UDP-N-acetyl-2-amino-2-deoxy-D-glucuronate + 2 NADH + 2 H+ (R00421, EC 1.1.1.136). Catalysed by UDP-N-acetyl-D-glucosamine/UDP-N-acetyl-D-galactosamine dehydrogenase: methR_P2619.
2) UDP-N-acetyl-2-amino-2-deoxy-D-glucuronate <=> UDP-N-acetyl-D-galactosaminuronic acid. Reaction R08706. No gene is listed for this step.
3) From the substrate of step 1: UDP-N-acetyl-alpha-D-glucosamine <=> UDP-N-acetyl-D-galactosamine. Reaction R00418. No gene is listed for this step.
4) UDP-N-acetyl-D-galactosamine <=> UDP-N-acetyl-D-galactosaminuronic acid. UDP-N-acetyl-D-galactosamine + 2 NAD+ + H2O <=> UDP-N-acetyl-D-galactosaminuronic acid + 2 NADH + 2 H+ (R06894, EC 1.1.1.-). Catalysed by UDP-N-acetyl-D-glucosamine/UDP-N-acetyl-D-galactosamine dehydrogenase: methR_P2619.

UDP-QuiNAc biosynthesis, UDP-GlcNAc => UDP-QuiNAc (module M01009, partly present)
1) UDP-N-acetyl-alpha-D-glucosamine <=> UDP-2-acetamido-4-dehydro-2,6-dideoxyglucose. Reaction R10266. No gene is listed for this step.
2) UDP-2-acetamido-4-dehydro-2,6-dideoxyglucose <=> UDP-2-acetamido-2,6-dideoxy-alpha-D-glucose. UDP-2-acetamido-4-dehydro-2,6-dideoxyglucose + NADPH + H+ <=> UDP-2-acetamido-2,6-dideoxy-alpha-D-glucose + NADP+ (R12556, EC 1.1.1.426). Catalysed by UDP-N-acetyl-alpha-D-quinovosamine dehydrogenase: methR_P2164. Alternatively: UDP-2-acetamido-4-dehydro-2,6-dideoxyglucose + NADH + H+ <=> UDP-2-acetamido-2,6-dideoxy-alpha-D-glucose + NAD+ (R12760, EC 1.1.1.426). Catalysed by UDP-N-acetyl-alpha-D-quinovosamine dehydrogenase: methR_P2164.

Further reactions
* Obtusifoliol <=> 4alpha-Methyl-5alpha-ergosta-8,14,24(28)-trien-3beta-ol. Obtusifoliol + 3 [Reduced NADPH---hemoprotein reductase] + 3 Oxygen <=> 4alpha-Methyl-5alpha-ergosta-8,14,24(28)-trien-3beta-ol + Formate + 3 [Oxidized NADPH---hemoprotein reductase] + 4 H2O (R05731, EC 1.14.14.154). Catalysed by sterol 14alpha-demethylase: methR_P0941.
* Isofucosterol <=> beta-Sitosterol. Isofucosterol + NADPH + H+ <=> beta-Sitosterol + NADP+ (R07488, EC 1.3.1.-). Catalysed by Delta24-sterol reductase: methR_P2083.
* 24-Methylenecholesterol <=> Campesterol. 24-Methylenecholesterol + NADPH + H+ <=> Campesterol + NADP+ (R07493, EC 1.3.1.-). Catalysed by Delta24-sterol reductase: methR_P2083.
* Propanoyl-CoA <=> L-erythro-3-Methylmalyl-CoA. Propanoyl-CoA + Glyoxylate <=> L-erythro-3-Methylmalyl-CoA (R00934, EC 4.1.3.24). Catalysed by malyl-CoA/(S)-citramalyl-CoA lyase: methR_P0949.
* (3S)-Citramalyl-CoA <=> Acetyl-CoA + Pyruvate (R00237, EC 4.1.3.25). Catalysed by malyl-CoA/(S)-citramalyl-CoA lyase: methR_P0949.
* trans,trans-Farnesyl diphosphate <=> Presqualene diphosphate. 2 trans,trans-Farnesyl diphosphate <=> Diphosphate + Presqualene diphosphate (R00702, EC 2.5.1.96). Catalysed by 4,4'-diapophytoene synthase: methR_P0254.
* Squalene <=> (S)-2,3-Epoxysqualene. Squalene + Oxygen + [Reduced NADPH---hemoprotein reductase] <=> (S)-2,3-Epoxysqualene + [Oxidized NADPH---hemoprotein reductase] + H2O (R02874, EC 1.14.14.17). Catalysed by squalene monooxygenase: methR_P0929.
* (S)-2,3-Epoxysqualene <=> Lanosterol (R03199, EC 5.4.99.7). Catalysed by lanosterol synthase: methR_P0930.
* Lanosterol <=> 4,4-Dimethyl-5alpha-cholesta-8,14,24-trien-3beta-ol. Lanosterol + 3 [Reduced NADPH---hemoprotein reductase] + 3 Oxygen <=> 4,4-Dimethyl-5alpha-cholesta-8,14,24-trien-3beta-ol + Formate + 3 [Oxidized NADPH---hemoprotein reductase] + 4 H2O (R05640, EC 1.14.14.154). Catalysed by sterol 14alpha-demethylase: methR_P0941.
* Zymosterol <=> 5alpha-Cholest-8-en-3beta-ol. Zymosterol + NADPH + H+ <=> 5alpha-Cholest-8-en-3beta-ol + NADP+ (R07498, EC 1.3.1.72). Catalysed by Delta24-sterol reductase: methR_P2083.
* 3-Oxo-OPC8-CoA <=> OPC6-CoA. OPC6-CoA + Acetyl-CoA <=> CoA + 3-Oxo-OPC8-CoA (R07891, EC 2.3.1.16). Catalysed by acetyl-CoA acyltransferase: methR_P0207.
* 3-Oxo-OPC6-CoA <=> OPC4-CoA. OPC4-CoA + Acetyl-CoA <=> CoA + 3-Oxo-OPC6-CoA (R07895, EC 2.3.1.16). Catalysed by acetyl-CoA acyltransferase: methR_P0207.
* 3-Oxo-OPC4-CoA <=> (+)-7-Isojasmonic acid CoA. (+)-7-Isojasmonic acid CoA + Acetyl-CoA <=> CoA + 3-Oxo-OPC4-CoA (R07899, EC 2.3.1.16). Catalysed by acetyl-CoA acyltransferase: methR_P0207.
* 2-Oxoglutarate <=> L-Glutamate. L-Glutamate + NADP+ + H2O <=> 2-Oxoglutarate + Ammonia + NADPH + H+ (R00248, EC 1.4.1.13). Catalysed by glutamate synthase (NADPH) large chain: methR_P0759.
* S-Adenosylmethioninamine <=> 5'-Methylthioadenosine. S-Adenosylmethioninamine + Putrescine <=> 5'-Methylthioadenosine + Spermidine (R01920, EC 2.5.1.16). Catalysed by spermidine synthase: methR_P2822.
* 5'-Methylthioadenosine <=> 5-Methylthio-D-ribose. 5'-Methylthioadenosine + H2O <=> Adenine + 5-Methylthio-D-ribose (R01401, EC 3.2.2.9). Catalysed by adenosylhomocysteine nucleosidase: methR_P0252.
* 5'-Methylthioadenosine <=> S-Methyl-5-thio-D-ribose 1-phosphate. 5'-Methylthioadenosine + Orthophosphate <=> Adenine + S-Methyl-5-thio-D-ribose 1-phosphate (R01402, EC 2.4.2.28). Catalysed by purine-nucleoside/S-methyl-5'-thioadenosine phosphorylase / adenosine deaminase: methR_P0026.
* S-Methyl-5-thio-D-ribose 1-phosphate <=> S-Methyl-5-thio-D-ribulose 1-phosphate (R04420, EC 5.3.1.23). Catalysed by methylthioribose-1-phosphate isomerase: methR_P2670.
* trans-Anhydromevalonate 5-phosphate <=> Isopentenyl phosphate. trans-Anhydromevalonate 5-phosphate <=> Isopentenyl phosphate + CO2 (R12895, EC 4.1.1.126). Catalysed by flavin prenyltransferase: methR_P3228.
* 2-Phosphoglycolate <=> Glycolate. 2-Phosphoglycolate + H2O <=> Glycolate + Orthophosphate (R01334, EC 3.1.3.18). Catalysed by phosphoglycolate phosphatase: methR_P3722.
* Glycolate + Oxygen <=> Glyoxylate + Hydrogen peroxide (R00475, EC 1.1.3.15). Catalysed by glycolate dehydrogenase FAD-linked subunit: methR_P2395; glycolate dehydrogenase FAD-binding subunit: methR_P2396; glycolate dehydrogenase iron-sulfur subunit: methR_P2397.
* Glyoxylate + L-Glutamate <=> 2-Oxoglutarate + Glycine. Glycine + 2-Oxoglutarate <=> Glyoxylate + L-Glutamate (R00372, EC 2.6.1.44). Catalysed by alanine-glyoxylate transaminase / serine-glyoxylate transaminase / serine-pyruvate transaminase: methR_P2138.
* Glyoxylate <=> Glycine. L-Alanine + Glyoxylate <=> Pyruvate + Glycine (R00369, EC 2.6.1.44). Catalysed by alanine-glyoxylate transaminase / serine-glyoxylate transaminase / serine-pyruvate transaminase: methR_P2138.
* Uridine <=> alpha-D-Ribose 1-phosphate. Uridine + Orthophosphate <=> Uracil + alpha-D-Ribose 1-phosphate (R01876, EC 2.4.2.2). Catalysed by purine/pyrimidine-nucleoside phosphorylase: methR_P2538.
* Demethylmenaquinol <=> Menaquinol. Demethylmenaquinol + S-Adenosyl-L-methionine <=> Menaquinol + S-Adenosyl-L-homocysteine (R09736, EC 2.1.1.163). Catalysed by demethylmenaquinone methyltransferase / 2-methoxy-6-polyprenyl-1,4-benzoquinol methylase: methR_P0516.
* D-Xylulose <=> D-Xylulose 5-phosphate. ATP + D-Xylulose <=> ADP + D-Xylulose 5-phosphate (R01639, EC 2.7.1.17). Catalysed by xylulokinase: methR_P0686.
* 3-Oxoadipyl-CoA <=> Succinyl-CoA. Succinyl-CoA + Acetyl-CoA <=> CoA + 3-Oxoadipyl-CoA (R00829, EC 2.3.1.16). Catalysed by acetyl-CoA acyltransferase: methR_P0207.
* Coproporphyrin III <=> Fe-coproporphyrin III. Fe-coproporphyrin III + 2 H+ <=> Coproporphyrin III + Fe2+ (R11329, EC 4.99.1.9). Catalysed by protoporphyrin/coproporphyrin ferrochelatase: methR_P1941.
* (Z)-But-2-ene-1,2,3-tricarboxylate <=> (2S,3R)-3-Hydroxybutane-1,2,3-tricarboxylate. (2S,3R)-3-Hydroxybutane-1,2,3-tricarboxylate <=> (Z)-But-2-ene-1,2,3-tricarboxylate + H2O (R04425, EC 4.2.1.99). Catalysed by aconitate hydratase 2 / 2-methylisocitrate dehydratase: methR_P1412.
* L-Leucine <=> 4-Methyl-2-oxopentanoate. L-Leucine + 2-Oxoglutarate <=> 4-Methyl-2-oxopentanoate + L-Glutamate (R01090, EC 2.6.1.42). Catalysed by branched-chain amino acid aminotransferase: methR_P3744.
* 4-Methyl-2-oxopentanoate + Thiamin diphosphate <=> 3-Methyl-1-hydroxybutyl-ThPP + CO2 (R07601, EC 1.2.4.4). Catalysed by 2-oxoisovalerate dehydrogenase E1 component: methR_P2260.
* 3-Methyl-1-hydroxybutyl-ThPP + Enzyme N6-(lipoyl)lysine <=> [Dihydrolipoyllysine-residue (2-methylpropanoyl)transferase] S-(3-methylbutanoyl)dihydrolipoyllysine + Thiamin diphosphate (R07602, EC 1.2.4.4). Catalysed by 2-oxoisovalerate dehydrogenase E1 component: methR_P2260.
* Oxaloacetate <=> Phosphoenolpyruvate. ATP + Oxaloacetate <=> ADP + Phosphoenolpyruvate + CO2 (R00341, EC 4.1.1.49). Catalysed by phosphoenolpyruvate carboxykinase (ATP): methR_P0729.
* D-Mannose 6-phosphate <=> D-Mannose 1-phosphate (R01818, EC 5.4.2.8). Catalysed by phosphomannomutase: methR_P0528; phosphomannomutase / phosphoglucomutase: methR_P3845.
* Oxaloacetate <=> L-Aspartate. L-Aspartate + 2-Oxoglutarate <=> Oxaloacetate + L-Glutamate (R00355, EC 2.6.1.1). Catalysed by aspartate aminotransferase: methR_P1510.
* CO2 <=> Formylmethanofuran. Formylmethanofuran + 2 Oxidized ferredoxin + H2O <=> Methanofuran + 2 Reduced ferredoxin + CO2 + 2 H+ (R03015, EC 1.2.7.12). Catalysed by formylmethanofuran dehydrogenase subunit A: methR_P2637; formylmethanofuran dehydrogenase subunit B: methR_P2638; formylmethanofuran dehydrogenase subunit C: methR_P2635.
* Formylmethanofuran <=> 5-Formyl-5,6,7,8-tetrahydromethanopterin. Formylmethanofuran + 5,6,7,8-Tetrahydromethanopterin <=> Methanofuran + 5-Formyl-5,6,7,8-tetrahydromethanopterin (R03390, EC 2.3.1.101). Catalysed by formylmethanofuran--tetrahydromethanopterin N-formyltransferase: methR_P2636.
* 5-Formyl-5,6,7,8-tetrahydromethanopterin <=> 5,10-Methenyltetrahydromethanopterin. 5,10-Methenyltetrahydromethanopterin + H2O <=> 5-Formyl-5,6,7,8-tetrahydromethanopterin + H+ (R03464, EC 3.5.4.27). Catalysed by methenyltetrahydromethanopterin cyclohydrolase: methR_P2328.
